One subsystem of Gut microbiome atlas model msp_0054, a genome-scale metabolic model of Bacteroides nordii (metagenomic species pangenome msp_0054): 4 reactions.
The model file names no subsystems; reactions are grouped by the subsystem or pathway that their identifiers have in BiGG, VMH, KEGG or MetaCyc, so a group may be only a fragment of its pathway.

1. L-Glutamate racemase, EC 5.1.1.3
   L-Glutamate <-> D-Glutamate  (cytosol)

2. UDP-N-acetylmuramoyl-L-alanine:D-glutamate ligase(ADP-forming), EC 6.3.2.9
   ATP + D-Glutamate + UDP-N-acetylmuramoyl-L-alanine -> ADP + Phosphate + H+ + UDP-N-acetylmuramoyl-L-alanyl-D-glutamate  (cytosol)

3. D-Glutamine amidohydrolase, EC 3.5.1.2, 3.5.1.35, 3.5.1.38
   H2O + D-Glutamine -> NH3 + D-Glutamate  (cytosol)

4. UDP-N-acetylmuramate:L-alanine ligase (ADP-forming), EC 6.3.2.8
   ATP + L-Alanine + UDP-MurNAc -> ADP + Phosphate + H+ + UDP-N-acetylmuramoyl-L-alanine  (cytosol)

Subsystem: D-Glutamine and D-glutamate metabolism